AGORA2 Escherichia coli DEC7E: Squalene and cholesterol synthesis
Organism: Escherichia coli DEC7E
4 reactions and 7 genes.

1. Diphosphomevalonate Decarboxylase, Cytosol (DPMVDc)
   (R)-5-Diphosphomevalonate + ATP -> ADP + CO2 + Isopentenyl diphosphate + phosphate  (cytosol)
   Genes: WP_000137662.1

2. Isopentenyl-Diphosphate D-Isomerase (IPDDI), EC 5.3.3.2
   Isopentenyl diphosphate <-> Dimethylallyl diphosphate  (cytosol)
   Genes: WP_001192804.1 or ECDEC7E_RS08470

3. (2E,6E)-farnesyl-diphosphate diphosphate-lyase(alpha-farnesene-forming) (FDPDPL)
   Farnesyl diphosphate <-> alpha-Farnesene + Diphosphate  (cytosol)
   Genes: ECDEC7E_RS11170 or WP_000918470.1

4. Mevalonate Kinase (ATP) Cytosol (MEVK1c)
   ATP + (R)-mevalonate -> (R)-5-phosphonatomevalonate(3-) + ADP + H+  (cytosol)
   Genes: ECDEC7E_RS11075 or WP_001219312.1

Genes: WP_000137662.1, ECDEC7E_RS11170, WP_000918470.1, WP_001192804.1, ECDEC7E_RS08470, ECDEC7E_RS11075, WP_001219312.1